Glycine, serine and threonine metabolism in an organism or community that the file does not name
Subsystem of 163_or_mb1_mdr_rdr_dp_mb2_lib_bz_fix (JorgeAEP/JorgeEspejel_MasterThesis), a genome-scale metabolic model of an organism or community that the file does not name. It holds 3 reactions and 5 genes.
The model file names no subsystems; reactions are grouped by the subsystem or pathway that their identifiers have in BiGG, VMH, KEGG or MetaCyc, so a group may be only a fragment of its pathway.

reaction | equation | compartment | EC | gene rule | PMID
BEF | Betaine aldehyde + FAD + H2O => FADH2 + Glycine betaine + H+ | cytosol | - | PLDIME_04432 | -
BETALDHx: Betaine-aldehyde dehydrogenase | Betaine aldehyde + H2O + NAD+ => Glycine betaine + 2 H+ + NADH | cytosol | 1.2.1.8 | PLDIME_02652 or PLDIME_03459 or PLDIME_05667 | -
CYS: L-cysteine | Hydrogen sulfide + L-Serine <=> L-Cysteine + H2O | cytosol | 4.2.1.22, 4.4.1.1 | PLDIME_04489 | -